Sulfur metabolism in Rhodotorula toruloides NP11
Subsystem of Rhodosporidium toruloides-GEM_v1.3.0 (SysBioChalmers/MESBcourse), a genome-scale metabolic model of Rhodotorula toruloides NP11. It holds 23 reactions and 29 genes.
The model file names no subsystems; reactions are grouped by the subsystem or pathway that their identifiers have in BiGG, VMH, KEGG or MetaCyc, so a group may be only a fragment of its pathway.

1. O-acetylhomoserine (thiol)-lyase (r_0812), EC 2.5.1.47, 2.5.1.49
   0.00601011 prot_M7XKI3 + methanethiol + O-acetyl-L-homoserine -> acetate + H+ + L-methionine  (cytoplasm)
   Genes: RHTO_02616
   Rhea 10048; KEGG R00651; MetaNetX MNXR95634
   Note: Included by getModelFromHomology

2. sulfate adenylyltransferase (r_1025), EC 2.7.7.4
   0.493681 prot_M7WG58 + ATP + H+ + sulphate -> 5'-adenylyl sulfate + diphosphate  (cytoplasm)
   Genes: RHTO_04408
   Rhea 18133; KEGG R00529; MetaNetX MNXR104240
   Note: Included by getModelFromHomology

3. adenylyl-sulfate kinase (r_0154_EXP_1), EC 2.7.1.25
   5'-adenylyl sulfate + ATP -> 3'-phospho-5'-adenylyl sulfate + ADP + H+  (cytoplasm)
   Genes: RHTO0S_04e07514g
   Rhea 24152; KEGG R00509; MetaNetX MNXR95159
   Note: Included by getModelFromHomology

4. phosphoadenylyl-sulfate reductase (thioredoxin) (r_0883), EC 1.8.4.8
   2.72 prot_M7WJQ7 + 0.970873 prot_M7XII3 + 3'-phospho-5'-adenylyl sulfate + TRX1 -> adenosine 3',5'-bismonophosphate + 2 H+ + sulphite + TRX1 disulphide  (cytoplasm)
   Genes: RHTO_03771 and RHTO_06542
   KEGG R02021; MetaNetX MNXR102376
   Note: Included by getModelFromHomology

5. 3',5'-bisphosphate nucleotidase (r_0032), EC 3.1.3.7
   0.476957 prot_M7X8V9 + adenosine 3',5'-bismonophosphate + H2O -> AMP + phosphate  (cytoplasm)
   Genes: RHTO_03653
   Rhea 10040; KEGG R00188; MetaNetX MNXR96321
   Note: Included by getModelFromHomology

6. sulfite reductase (NADPH2) (r_1027), EC 1.8.1.2
   0.0888942 prot_M7WL95 + 0.0661028 prot_M7X0T7 + 5 H+ + 3 NADPH + sulphite -> 3 H2O + hydrogen sulfide + 3 NADP(+)  (cytoplasm)
   Genes: RHTO_06769 and RHTO_02113
   Rhea 13801; KEGG R00858; MetaNetX MNXR104650
   Note: Identified by MENECO to produce biomass components

7. cysteine synthase (r_0312), EC 2.5.1.47, 2.5.1.49
   0.0562153 prot_M7XKI3 + hydrogen sulfide + O-acetyl-L-serine -> acetate + H+ + L-cysteine  (cytoplasm)
   Genes: RHTO_02616
   Rhea 14829; KEGG R00897; MetaNetX MNXR97007
   Note: Included by getModelFromHomology

8. cystathionine gamma-synthase (r_0311), EC 2.5.1.48
   0.1918 prot_M7WWQ2 + L-cysteine + O-acetyl-L-homoserine -> acetate + H+ + L-cystathionine  (cytoplasm)
   Genes: RHTO_00815
   Rhea 30931; KEGG R03217; MetaNetX MNXR95637;MNXR134353
   Note: Included by getModelFromHomology

9. O-acetylhomoserine (thiol)-lyase (r_0813), EC 2.5.1.47, 2.5.1.49
   1.08683 prot_M7XKI3 + hydrogen sulfide + O-acetyl-L-homoserine -> acetate + H+ + L-homocysteine  (cytoplasm)
   Genes: RHTO_02616
   Rhea 27822; KEGG R01287; MetaNetX MNXR95631;MNXR138035
   Note: Included by getModelFromHomology

10. 3'-Phospho-5'-adenylyl sulfate 3'-phosphohydrolase (y300064), EC 3.1.3.7
   0.476957 prot_M7X8V9 + 3'-phospho-5'-adenylyl sulfate + H2O -> 5'-adenylyl sulfate + phosphate  (cytoplasm)
   Genes: RHTO_03653
   KEGG R00508; MetaNetX MNXR96322
   Note: Included by getModelFromHomology

11. adenylyl-sulfate kinase (r_0154_EXP_2), EC 2.7.1.25
   1.45436 prot_M7XM07 + 5'-adenylyl sulfate + ATP -> 3'-phospho-5'-adenylyl sulfate + ADP + H+  (cytoplasm)
   Genes: RHTO_02079
   Rhea 24152; KEGG R00509; MetaNetX MNXR95159
   Note: Included by getModelFromHomology

12. sulfate adenylyltransferase (ADP) (r_1026), EC 2.7.7.5, 2.7.7.53
   0.110359 prot_M7XA42 + ADP + H+ + sulphate -> 5'-adenylyl sulfate + phosphate  (cytoplasm)
   Genes: RHTO_02552
   Rhea 16529; KEGG R00530; MetaNetX MNXR104444
   Note: Identified from homology, manual curation

13. (R)-lactate:ferricytochrome-c 2-oxidoreductase (r_0001_EXP_1), EC 1.1.2.4, 1.1.99.-
   0.00218537 prot_M7WMJ7 [cytoplasm] + 0.0118796 prot_M7XVT2 [cytoplasm] + (R)-lactate [cytoplasm] + 2 ferricytochrome c [mitochondrion] -> 2 ferrocytochrome c [mitochondrion] + pyruvate [cytoplasm]
   Genes: RHTO_06352 and RHTO_05208
   KEGG R00197;R00198; MetaNetX MNXR138960;MNXR142530
   Note: Included by getModelFromHomology

14. ferrocytochrome-c:hydrogen-peroxide oxidoreductase (r_0437), EC 1.11.1.5
   1.15832e-06 prot_M7WMJ7 [cytoplasm] + 3.91009e-06 prot_M7XK01 [cytoplasm] + 2 ferrocytochrome c [mitochondrion] + hydrogen peroxide [mitochondrion] -> 2 ferricytochrome c [mitochondrion] + 2 H2O [mitochondrion]
   Genes: RHTO_05208 and RHTO_06193
   KEGG R00017; MetaNetX MNXR138164;MNXR142537
   Note: Included by getModelFromHomology

15. (R)-lactate:ferricytochrome-c 2-oxidoreductase (r_0001_EXP_2), EC 1.1.2.4, 1.1.99.-
   4.12734 prot_M7WJN6 [cytoplasm] + 0.765758 prot_M7WMJ7 [cytoplasm] + (R)-lactate [cytoplasm] + 2 ferricytochrome c [mitochondrion] -> 2 ferrocytochrome c [mitochondrion] + pyruvate [cytoplasm]
   Genes: RHTO_05208 and RHTO_02645
   KEGG R00197;R00198; MetaNetX MNXR138960;MNXR142530
   Note: Included by getModelFromHomology

16. ferrocytochrome-c:oxygen oxidoreductase (r_0438), EC 1.9.3.1
   ferrocytochrome c [mitochondrion] + 1.266 H+ [mitochondrion] + 0.25 oxygen [mitochondrion] -> ferricytochrome c [mitochondrion] + 0.633 H+ [cytoplasm] + 0.5 H2O [mitochondrion]
   Genes: COX1 and COX2 and COX3 and RHTO_00755 and RHTO_05208 and RHTO_04577 and RHTO_01605 and RHTO_03666 and RHTO_01854 and RHTO_06415 and RHTO_06298 and RHTO_04910
   KEGG R00081; MetaNetX MNXR138955
   Note: Identified from homology, manual curation

17. (R)-lactate:ferricytochrome-c 2-oxidoreductase (r_0002), EC 1.1.2.4, 1.1.99.-
   4.12734 prot_M7WJN6 [cytoplasm] + 0.765758 prot_M7WMJ7 [cytoplasm] + (R)-lactate [mitochondrion] + 2 ferricytochrome c [mitochondrion] -> 2 ferrocytochrome c [mitochondrion] + pyruvate [mitochondrion]
   Genes: RHTO_02645 and RHTO_05208
   KEGG R00197;R00198; MetaNetX MNXR138960;MNXR142530
   Note: Included by getModelFromHomology

18. (S)-lactate:ferricytochrome-c 2-oxidoreductase (r_0004), EC 1.1.2.3
   0.00881198 prot_M7WMJ7 [cytoplasm] + 0.0458199 prot_M7XZR1 [cytoplasm] + (S)-lactate [cytoplasm] + 2 ferricytochrome c [mitochondrion] -> 2 ferrocytochrome c [mitochondrion] + pyruvate [cytoplasm]
   Genes: RHTO_05208 and RHTO_00251
   KEGG R00196; MetaNetX MNXR138562;MNXR138959
   Note: Included by getModelFromHomology

19. ubiquinol:ferricytochrome c reductase (r_0439), EC 1.10.2.2
   2 ferricytochrome c [mitochondrion] + 1.266 H+ [mitochondrion] + ubiquinol-6 [mitochondrion] -> 2 ferrocytochrome c [mitochondrion] + 2.532 H+ [cytoplasm] + ubiquinone-6 [mitochondrion]
   Note: Modeling reaction required for intercellular transport, gene unknown

20. thiosulfate:cyanide sulfurtranserase (r_4326_EXP_1), EC 2.8.1.1, 2.8.1.-
   0.0287451 prot_M7X693 [cytoplasm] + hydrogen cyanide [mitochondrion] + thiosulfate [mitochondrion] -> H+ [mitochondrion] + sulphite [mitochondrion] + thiocyanate [mitochondrion]
   Genes: RHTO_05136
   Rhea 16881; KEGG R01931; MetaNetX MNXR138187
   Note: Included by getModelFromHomology

21. thiosulfate:cyanide sulfurtranserase (reversible) (r_4326_REV_EXP_1), EC 2.8.1.1, 2.8.1.-
   1.11455 prot_M7X693 [cytoplasm] + H+ [mitochondrion] + sulphite [mitochondrion] + thiocyanate [mitochondrion] -> hydrogen cyanide [mitochondrion] + thiosulfate [mitochondrion]
   Genes: RHTO_05136
   Rhea 16881; KEGG R01931; MetaNetX MNXR138187
   Note: Included by getModelFromHomology

22. thiosulfate:cyanide sulfurtranserase (r_4326_EXP_2), EC 2.8.1.1, 2.8.1.-
   0.0146451 prot_M7WKH8 [cytoplasm] + hydrogen cyanide [mitochondrion] + thiosulfate [mitochondrion] -> H+ [mitochondrion] + sulphite [mitochondrion] + thiocyanate [mitochondrion]
   Genes: RHTO_06458
   Rhea 16881; KEGG R01931; MetaNetX MNXR138187
   Note: Included by getModelFromHomology

23. thiosulfate:cyanide sulfurtranserase (reversible) (r_4326_REV_EXP_2), EC 2.8.1.1, 2.8.1.-
   8.78664 prot_M7WKH8 [cytoplasm] + H+ [mitochondrion] + sulphite [mitochondrion] + thiocyanate [mitochondrion] -> hydrogen cyanide [mitochondrion] + thiosulfate [mitochondrion]
   Genes: RHTO_06458
   Rhea 16881; KEGG R01931; MetaNetX MNXR138187
   Note: Included by getModelFromHomology

Genes: RHTO_06352, RHTO_05208, RHTO_02645, RHTO_00251, RHTO_03653, RHTO0S_04e07514g, RHTO_02079, RHTO_00815, RHTO_02616, RHTO_06193, COX1, COX2, COX3, RHTO_00755, RHTO_04577, RHTO_01605, RHTO_03666, RHTO_01854, RHTO_06415, RHTO_06298, RHTO_04910, RHTO_03771, RHTO_06542, RHTO_04408, RHTO_02552, RHTO_06769, RHTO_02113, RHTO_05136, RHTO_06458